292.0 (lanl/friendlyNets): Inositol phosphate metabolism
Organism: Burkholderia cepacia
5 reactions and 5 genes.
The model file names no subsystems; reactions are grouped by the subsystem or pathway that their identifiers have in BiGG, VMH, KEGG or MetaCyc, so a group may be only a fragment of its pathway.

reaction | equation | compartment | EC | gene rule | PMID
rxn00881_c0: 1D-myo-Inositol 1-phosphate phosphohydrolase | Inositol 1-phosphate + H2O -> L-Inositol + Phosphate | cytosol | 3.1.3.25 | BURCE16_RS11315 [WP_021162664.1] | -
rxn03023_c0: ATP:5-dehydro-2-deoxy-D-gluconate 6-phosphotransferase | 5-Dehydro-2-deoxy-D-gluconate + ATP -> DKHP + ADP + H+ | cytosol | 2.7.1.92 | WP_059497805.1 | -
rxn12146_c0: 5-Deoxy-glucuranate isomerase | 5-Deoxy glucuronic acid <-> DKH | cytosol | 5.3.1.- | WP_048025939.1 | -
rxn00882_c0: 1D-myo-Inositol 4-phosphate phosphohydrolase | Inositol 4-phosphate + H2O -> Phosphate + L-Inositol | cytosol | 3.1.3.25 | BURCE16_RS11315 [WP_021162664.1] | -
rxn02007_c0: 2,4,6/3,5-Pentahydroxycyclohexanone hydro-lyase | 2-Inosose -> DKDI + H2O | cytosol | 4.2.1.44 | WP_060231605.1 or WP_021162379.1 | -

Genes: BURCE16_RS11315, WP_059497805.1, WP_048025939.1, WP_060231605.1, WP_021162379.1